Vitamin B6 metabolism in Escherichia coli DEC4F
Subsystem of AGORA2 Escherichia coli DEC4F, a genome-scale metabolic model of Escherichia coli DEC4F, version 2.01. It holds 15 reactions and 22 genes.

- D-Erythrose 4-phosphate + H2O + NAD+ ⇌ 4-Phospho-D-erythronate + 2 H+ + NADH in the cytosol. Erythrose 4-phosphate dehydrogenase (EC 1.2.1.72), encoded by (BC56_RS14360 or BC56_RS16370) or (BC56_RS08600 or WP_000218480.1). MetaNetX MNXR1822.
- 4-Phospho-D-erythronate + NAD+ ⇌ H+ + NADH + 2-Oxo-3-hydroxy-4-phosphobutanoate in the cytosol. Erythronate 4-phosphate (4per) dehydrogenase (EC 1.1.1.290), encoded by 868154.3.3054_3.peg. MetaNetX MNXR4160.
- L-glutamate + 2-Oxo-3-hydroxy-4-phosphobutanoate ⇌ 2-Oxoglutarate + O-Phospho-4-hydroxy-L-threonine in the cytosol. O-Phospho-4-hydroxy-L-threonine:2-oxoglutarate aminotransferase (EC 2.6.1.52), encoded by 868154.3.989.peg. MetaNetX MNXR32039.
- H2O + O-Phospho-4-hydroxy-L-threonine → 4-Hydroxy-L-threonine + phosphate in the cytosol. 4-Hydroxy-L-threonine synthase (EC 4.2.3.1), encoded by WP_000781063.1 or BC56_RS01695. MetaNetX MNXR239.
- NAD+ + O-Phospho-4-hydroxy-L-threonine ⇌ 2-Amino-3-oxo-4-phosphonooxybutyrate + H+ + NADH in the cytosol. NAD-dependent threonine 4-phosphate dehydrogenase (EC 1.1.1.262), encoded by 868154.3.5213_6.peg. MetaNetX MNXR85368.
- 2-Amino-3-oxo-4-phosphonooxybutyrate + H+ → 3-Amino-2-oxopropyl phosphate + CO2 in the cytosol. 4-hydroxythreonine-4-phosphate dehydrogenase (EC 1.1.1.262), encoded by BC56_RS01455 or WP_000241259.1. MetaNetX MNXR85587.
- 3-Amino-2-oxopropyl phosphate + 1-deoxy-D-xylulose 5-phosphate → 2 H2O + H+ + Pyridoxine 5-phosphate + phosphate in the cytosol. pyridoxine 5-phosphate synthase (EC 2.6.99.2), encoded by 868154.3.3298.peg. MetaNetX MNXR8716.
- O2 + Pyridoxine 5-phosphate → Hydrogen peroxide + Pyridoxal 5-phosphate in the cytosol. Pyridoxine 5-Phosphate Oxidase (EC 1.4.3.5), encoded by 868154.3.2205.peg. MetaNetX MNXR4138.
- H2O + Pyridoxal 5-phosphate → phosphate + Pyridoxal in the cytosol. Pyridoxal 5-Phosphate Phosphatase (EC 3.1.3.74), encoded by 868154.3.652_16.peg. Rhea 20536; KEGG R00173; MetaNetX MNXR103368.
- ATP + Pyridoxal → ADP + H+ + Pyridoxal 5-phosphate in the cytosol. Pyridoxal Kinase (EC 2.7.1.35), encoded by 868154.3.2203_11.peg or 868154.3.3150_11.peg. Rhea 10227; KEGG R00174; MetaNetX MNXR103361.
- NAD+ + Pyridoxine 5-phosphate → H+ + NADH + Pyridoxal 5-phosphate in the cytosol. pyridoxine 5-phosphate oxidase (anaerboic (EC 1.4.3.5), no gene assigned.
- NAD+ + O-Phospho-4-hydroxy-L-threonine ⇌ 3-Amino-2-oxopropyl phosphate + CO2 + NADH in the cytosol. 4-(phosphonooxy)threonine:NAD oxidoreductase, encoded by BC56_RS01455 or WP_000241259.1.
- ATP + Pyridoxamine → ADP + H+ + Pyridoxamine 5-phosphate in the cytosol. Pyridoxamine Kinase (EC 2.7.1.35), encoded by (BC56_RS15070 or BC56_RS10850 or WP_001302086.1) or (WP_000241671.1 or BC56_RS01700). Rhea 25107; KEGG R02493; MetaNetX MNXR103357.
- H2O + O2 + Pyridoxamine 5-phosphate → Hydrogen peroxide + Ammonium + Pyridoxal 5-phosphate in the cytosol. Pyridoxamine 5-Phosphate Oxidase (EC 1.4.3.5), encoded by BC56_RS15060. MetaNetX MNXR84084.
- ATP + Pyridoxine → ADP + H+ + Pyridoxine 5-phosphate in the cytosol. Pyridoxine Kinase (EC 2.7.1.35), encoded by (WP_001302086.1 or BC56_RS15070 or BC56_RS10850) or (BC56_RS01700 or WP_000241671.1). Rhea 25111; KEGG R01909; MetaNetX MNXR103362.